A KEGG organism pathway
Organism: Xylella fastidiosa MUL0034 (Prokaryotes > Bacteria > other Gammaproteobacteria > Xylella)
Derived from the reference map by orthology, which does not show that the pathway is active here.
Only part of this genome's gene assignments is listed here.

Genes
- P303_04510: exodeoxyribonuclease III [K01142; EC 3.1.11.2]
- P303_11265: catabolite repression control protein [K01142; EC 3.1.11.2]
- P303_02425: DNA-3-methyladenine glycosylase [K01247; EC 3.2.2.21]
- P303_12845: NAD-dependent DNA ligase LigA [K01972; EC 6.5.1.2]
- P303_01445: DNA polymerase I [K02335; EC 2.7.7.7]
- P303_04640: DNA glycosylase [K03575; EC 3.2.2.31]
- P303_12265: uracil-DNA glycosylase [K03648; EC 3.2.2.27]
- P303_11215: 5-hydroxymethyluracil DNA glycosylase [K10563; EC 3.2.2.23, 4.2.99.18]
- P303_11670: 5-hydroxymethyluracil DNA glycosylase [K10563; EC 3.2.2.23, 4.2.99.18]
- P303_07365: endonuclease III [K10773; EC 3.2.2.-, 4.2.99.18]

Name of this pathway: Base excision repair - Xylella fastidiosa MUL0034
KEGG pathway xfl03410
Class: Genetic Information Processing > Replication and repair
